D-Alanine metabolism in Bacillus cereus (strain Q1)
Subsystem of Path2Models BMID000000140818, a genome-scale metabolic model of Bacillus cereus (strain Q1). It holds 4 reactions and 16 genes.
The model assigns no subsystems; reactions are grouped by the KEGG pathway of their KEGG reaction, so a group may be only a fragment of its pathway. Arrows are two-way because the pipeline did not curate directions.

1. D-alanine:D-alanine ligase (ADP-forming), EC 6.3.2.4
   H(+) + D-alanyl-D-alanine + ADP + phosphate ⇌ 2 D-alanine zwitterion + ATP  (intracellular)
   Genes: BCQ_0261 or BCQ_2484 or MetaCyc_GJ7M_257_MONOMER or MetaCyc_GJ7M_2471_MONOMER

2. D-Alanine:2-oxoglutarate aminotransferase, EC 2.6.1.21
   pyruvate + D-glutamate ⇌ D-alanine zwitterion + 2-oxoglutarate  (intracellular)
   Genes: BCQ_2192 or BCQ_5062 or MetaCyc_GJ7M_2179_MONOMER or MetaCyc_GJ7M_5049_MONOMER

3. alanine racemase, EC 5.1.1.1
   D-alanine zwitterion ⇌ L-alanine zwitterion  (intracellular)
   Genes: BCQ_0268 or BCQ_2061 or MetaCyc_GJ7M_264_MONOMER or MetaCyc_GJ7M_2048_MONOMER

4. D-Alanine:poly(ribitol phosphate) ligase (AMP-forming), EC 6.1.1.13
   H(+) + diphosphate(3-) + AMP + O-D-alanyl-poly(ribitol phosphate) ⇌ D-alanine zwitterion + poly(ribitol phosphate) + ATP  (intracellular)
   Genes: BCQ_1443 or BCQ_1445 or MetaCyc_GJ7M_1430_MONOMER or MetaCyc_GJ7M_1432_MONOMER

Genes: BCQ_0261, BCQ_2484, MetaCyc_GJ7M_257_MONOMER, MetaCyc_GJ7M_2471_MONOMER, BCQ_2192, BCQ_5062, MetaCyc_GJ7M_2179_MONOMER, MetaCyc_GJ7M_5049_MONOMER, BCQ_0268, BCQ_2061, MetaCyc_GJ7M_264_MONOMER, MetaCyc_GJ7M_2048_MONOMER, BCQ_1443, BCQ_1445, MetaCyc_GJ7M_1430_MONOMER, MetaCyc_GJ7M_1432_MONOMER